One subsystem of modelKMX_Glucoseoxidase (edkerk/pcSecYeastSpecies), a genome-scale metabolic model of an organism or community that the file does not name: 21477 reactions and 269 genes (part 62 of 103).
The model file names no subsystems; reactions are grouped by the subsystem or pathway that their identifiers have in BiGG, VMH, KEGG or MetaCyc, so a group may be only a fragment of its pathway.

reaction | equation | compartment | EC | gene rule | PMID
r_1337_19_fwd_complex_formation | KLMA_50363_folding [cell envelope] => r 1337 19 fwd complex [cytoplasm] | several | - | - | -
r_1337_19_rvs_complex_formation | KLMA_50363_folding [cell envelope] => r 1337 19 rvs complex [cytoplasm] | several | - | - | -
r_1338_19_fwd_complex_formation | KLMA_50363_folding [cell envelope] => r 1338 19 fwd complex [cytoplasm] | several | - | - | -
r_1338_19_rvs_complex_formation | KLMA_50363_folding [cell envelope] => r 1338 19 rvs complex [cytoplasm] | several | - | - | -
r_1339_19_fwd_complex_formation | KLMA_50363_folding [cell envelope] => r 1339 19 fwd complex [cytoplasm] | several | - | - | -
r_1339_19_rvs_complex_formation | KLMA_50363_folding [cell envelope] => r 1339 19 rvs complex [cytoplasm] | several | - | - | -
r_1343_19_fwd_complex_formation | KLMA_50363_folding [cell envelope] => r 1343 19 fwd complex [cytoplasm] | several | - | - | -
r_1343_19_rvs_complex_formation | KLMA_50363_folding [cell envelope] => r 1343 19 rvs complex [cytoplasm] | several | - | - | -
r_1344_19_fwd_complex_formation | KLMA_50363_folding [cell envelope] => r 1344 19 fwd complex [cytoplasm] | several | - | - | -
r_1344_19_rvs_complex_formation | KLMA_50363_folding [cell envelope] => r 1344 19 rvs complex [cytoplasm] | several | - | - | -
r_1350_19_fwd_complex_formation | KLMA_50363_folding [cell envelope] => r 1350 19 fwd complex [cytoplasm] | several | - | - | -
r_1350_19_rvs_complex_formation | KLMA_50363_folding [cell envelope] => r 1350 19 rvs complex [cytoplasm] | several | - | - | -
r_1355_19_fwd_complex_formation | KLMA_50363_folding [cell envelope] => r 1355 19 fwd complex [cytoplasm] | several | - | - | -
r_1355_19_rvs_complex_formation | KLMA_50363_folding [cell envelope] => r 1355 19 rvs complex [cytoplasm] | several | - | - | -
r_1380_17_fwd_complex_formation | KLMA_50363_folding [cell envelope] => r 1380 17 fwd complex [cytoplasm] | several | - | - | -
r_1380_17_rvs_complex_formation | KLMA_50363_folding [cell envelope] => r 1380 17 rvs complex [cytoplasm] | several | - | - | -
r_1381_17_fwd_complex_formation | KLMA_50363_folding [cell envelope] => r 1381 17 fwd complex [cytoplasm] | several | - | - | -
r_1381_17_rvs_complex_formation | KLMA_50363_folding [cell envelope] => r 1381 17 rvs complex [cytoplasm] | several | - | - | -
r_1382_20_fwd_complex_formation | KLMA_50363_folding [cell envelope] => r 1382 20 fwd complex [cytoplasm] | several | - | - | -
r_1382_20_rvs_complex_formation | KLMA_50363_folding [cell envelope] => r 1382 20 rvs complex [cytoplasm] | several | - | - | -
r_1383_8_fwd_complex_formation | KLMA_50363_folding [cell envelope] => r 1383 8 fwd complex [cytoplasm] | several | - | - | -
r_1383_8_rvs_complex_formation | KLMA_50363_folding [cell envelope] => r 1383 8 rvs complex [cytoplasm] | several | - | - | -
r_1390_19_fwd_complex_formation | KLMA_50363_folding [cell envelope] => r 1390 19 fwd complex [cytoplasm] | several | - | - | -
r_1390_19_rvs_complex_formation | KLMA_50363_folding [cell envelope] => r 1390 19 rvs complex [cytoplasm] | several | - | - | -
r_1392_13_fwd_complex_formation | KLMA_50363_folding [cell envelope] => r 1392 13 fwd complex [cytoplasm] | several | - | - | -
r_1392_13_rvs_complex_formation | KLMA_50363_folding [cell envelope] => r 1392 13 rvs complex [cytoplasm] | several | - | - | -
r_1395_12_fwd_complex_formation | KLMA_50363_folding [cell envelope] => r 1395 12 fwd complex [cytoplasm] | several | - | - | -
r_1395_12_rvs_complex_formation | KLMA_50363_folding [cell envelope] => r 1395 12 rvs complex [cytoplasm] | several | - | - | -
r_1398_19_fwd_complex_formation | KLMA_50363_folding [cell envelope] => r 1398 19 fwd complex [cytoplasm] | several | - | - | -
r_1398_19_rvs_complex_formation | KLMA_50363_folding [cell envelope] => r 1398 19 rvs complex [cytoplasm] | several | - | - | -
r_1426_12_fwd_complex_formation | KLMA_50363_folding [cell envelope] => r 1426 12 fwd complex [cytoplasm] | several | - | - | -
r_1426_12_rvs_complex_formation | KLMA_50363_folding [cell envelope] => r 1426 12 rvs complex [cytoplasm] | several | - | - | -
r_1434_12_fwd_complex_formation | KLMA_50363_folding [cell envelope] => r 1434 12 fwd complex [cytoplasm] | several | - | - | -
r_1434_12_rvs_complex_formation | KLMA_50363_folding [cell envelope] => r 1434 12 rvs complex [cytoplasm] | several | - | - | -
KLMA_50364_Post_translation_PSTA_sec_BIP_NEFS_complex | 14 ATP [cytoplasm] + 14 H2O [cytoplasm] + KLMA 50364 translocate 3 [cytoplasm] => 14 H+ [cytoplasm] + 14 ADP [cytoplasm] + 14 phosphate [cytoplasm] + KLMA_50364 [endoplasmic reticulum] | several | - | - | -
KLMA_50364_Survaliancecplx formation of misfoled protein_Yos9p_Hrd1p_Hrd3p | 8 Ubiquitin for Transfer [cytoplasm] + KLMA_50364_misf_G5 [endoplasmic reticulum] => 8 Ubiquitin [cytoplasm] + KLMA 50364 misf G6 [cytoplasm] | several | - | - | -
KLMA 50364 mature LDSV Arf1p Sec3p Sec5p Sec6p Sec8p Sec10p Sec15p Exo70p Exo84p Sec4p Chc1p Clc1p | H2O [cytoplasm] + GTP [cytoplasm] + KLMA 50364 mature[Golgi] [Golgi] => H+ [cytoplasm] + phosphate [cytoplasm] + GDP [cytoplasm] + KLMA_50364_folding [cell envelope] | several | - | - | -
r_1321_20_fwd_complex_formation | KLMA_50364_folding [cell envelope] => r 1321 20 fwd complex [cytoplasm] | several | - | - | -
r_1321_20_rvs_complex_formation | KLMA_50364_folding [cell envelope] => r 1321 20 rvs complex [cytoplasm] | several | - | - | -
r_1323_20_fwd_complex_formation | KLMA_50364_folding [cell envelope] => r 1323 20 fwd complex [cytoplasm] | several | - | - | -
r_1323_20_rvs_complex_formation | KLMA_50364_folding [cell envelope] => r 1323 20 rvs complex [cytoplasm] | several | - | - | -
r_1324_20_fwd_complex_formation | KLMA_50364_folding [cell envelope] => r 1324 20 fwd complex [cytoplasm] | several | - | - | -
r_1324_20_rvs_complex_formation | KLMA_50364_folding [cell envelope] => r 1324 20 rvs complex [cytoplasm] | several | - | - | -
r_1326_13_fwd_complex_formation | KLMA_50364_folding [cell envelope] => r 1326 13 fwd complex [cytoplasm] | several | - | - | -
r_1326_13_rvs_complex_formation | KLMA_50364_folding [cell envelope] => r 1326 13 rvs complex [cytoplasm] | several | - | - | -
r_1331_20_fwd_complex_formation | KLMA_50364_folding [cell envelope] => r 1331 20 fwd complex [cytoplasm] | several | - | - | -
r_1331_20_rvs_complex_formation | KLMA_50364_folding [cell envelope] => r 1331 20 rvs complex [cytoplasm] | several | - | - | -
r_1334_20_fwd_complex_formation | KLMA_50364_folding [cell envelope] => r 1334 20 fwd complex [cytoplasm] | several | - | - | -
r_1334_20_rvs_complex_formation | KLMA_50364_folding [cell envelope] => r 1334 20 rvs complex [cytoplasm] | several | - | - | -
r_1335_20_fwd_complex_formation | KLMA_50364_folding [cell envelope] => r 1335 20 fwd complex [cytoplasm] | several | - | - | -
r_1335_20_rvs_complex_formation | KLMA_50364_folding [cell envelope] => r 1335 20 rvs complex [cytoplasm] | several | - | - | -
r_1336_20_fwd_complex_formation | KLMA_50364_folding [cell envelope] => r 1336 20 fwd complex [cytoplasm] | several | - | - | -
r_1336_20_rvs_complex_formation | KLMA_50364_folding [cell envelope] => r 1336 20 rvs complex [cytoplasm] | several | - | - | -
r_1337_20_fwd_complex_formation | KLMA_50364_folding [cell envelope] => r 1337 20 fwd complex [cytoplasm] | several | - | - | -
r_1337_20_rvs_complex_formation | KLMA_50364_folding [cell envelope] => r 1337 20 rvs complex [cytoplasm] | several | - | - | -
r_1338_20_fwd_complex_formation | KLMA_50364_folding [cell envelope] => r 1338 20 fwd complex [cytoplasm] | several | - | - | -
r_1338_20_rvs_complex_formation | KLMA_50364_folding [cell envelope] => r 1338 20 rvs complex [cytoplasm] | several | - | - | -
r_1339_20_fwd_complex_formation | KLMA_50364_folding [cell envelope] => r 1339 20 fwd complex [cytoplasm] | several | - | - | -
r_1339_20_rvs_complex_formation | KLMA_50364_folding [cell envelope] => r 1339 20 rvs complex [cytoplasm] | several | - | - | -
r_1343_20_fwd_complex_formation | KLMA_50364_folding [cell envelope] => r 1343 20 fwd complex [cytoplasm] | several | - | - | -
r_1343_20_rvs_complex_formation | KLMA_50364_folding [cell envelope] => r 1343 20 rvs complex [cytoplasm] | several | - | - | -
r_1344_20_fwd_complex_formation | KLMA_50364_folding [cell envelope] => r 1344 20 fwd complex [cytoplasm] | several | - | - | -
r_1344_20_rvs_complex_formation | KLMA_50364_folding [cell envelope] => r 1344 20 rvs complex [cytoplasm] | several | - | - | -
r_1350_20_fwd_complex_formation | KLMA_50364_folding [cell envelope] => r 1350 20 fwd complex [cytoplasm] | several | - | - | -
r_1350_20_rvs_complex_formation | KLMA_50364_folding [cell envelope] => r 1350 20 rvs complex [cytoplasm] | several | - | - | -
r_1355_20_fwd_complex_formation | KLMA_50364_folding [cell envelope] => r 1355 20 fwd complex [cytoplasm] | several | - | - | -
r_1355_20_rvs_complex_formation | KLMA_50364_folding [cell envelope] => r 1355 20 rvs complex [cytoplasm] | several | - | - | -
r_1380_18_fwd_complex_formation | KLMA_50364_folding [cell envelope] => r 1380 18 fwd complex [cytoplasm] | several | - | - | -
r_1380_18_rvs_complex_formation | KLMA_50364_folding [cell envelope] => r 1380 18 rvs complex [cytoplasm] | several | - | - | -
r_1381_18_fwd_complex_formation | KLMA_50364_folding [cell envelope] => r 1381 18 fwd complex [cytoplasm] | several | - | - | -
r_1381_18_rvs_complex_formation | KLMA_50364_folding [cell envelope] => r 1381 18 rvs complex [cytoplasm] | several | - | - | -
r_1382_21_fwd_complex_formation | KLMA_50364_folding [cell envelope] => r 1382 21 fwd complex [cytoplasm] | several | - | - | -
r_1382_21_rvs_complex_formation | KLMA_50364_folding [cell envelope] => r 1382 21 rvs complex [cytoplasm] | several | - | - | -
r_1390_20_fwd_complex_formation | KLMA_50364_folding [cell envelope] => r 1390 20 fwd complex [cytoplasm] | several | - | - | -
r_1390_20_rvs_complex_formation | KLMA_50364_folding [cell envelope] => r 1390 20 rvs complex [cytoplasm] | several | - | - | -
r_1392_14_fwd_complex_formation | KLMA_50364_folding [cell envelope] => r 1392 14 fwd complex [cytoplasm] | several | - | - | -
r_1392_14_rvs_complex_formation | KLMA_50364_folding [cell envelope] => r 1392 14 rvs complex [cytoplasm] | several | - | - | -
r_1395_13_fwd_complex_formation | KLMA_50364_folding [cell envelope] => r 1395 13 fwd complex [cytoplasm] | several | - | - | -
r_1395_13_rvs_complex_formation | KLMA_50364_folding [cell envelope] => r 1395 13 rvs complex [cytoplasm] | several | - | - | -
r_1398_20_fwd_complex_formation | KLMA_50364_folding [cell envelope] => r 1398 20 fwd complex [cytoplasm] | several | - | - | -
r_1398_20_rvs_complex_formation | KLMA_50364_folding [cell envelope] => r 1398 20 rvs complex [cytoplasm] | several | - | - | -
r_1426_13_fwd_complex_formation | KLMA_50364_folding [cell envelope] => r 1426 13 fwd complex [cytoplasm] | several | - | - | -
r_1426_13_rvs_complex_formation | KLMA_50364_folding [cell envelope] => r 1426 13 rvs complex [cytoplasm] | several | - | - | -
r_1434_13_fwd_complex_formation | KLMA_50364_folding [cell envelope] => r 1434 13 fwd complex [cytoplasm] | several | - | - | -
r_1434_13_rvs_complex_formation | KLMA_50364_folding [cell envelope] => r 1434 13 rvs complex [cytoplasm] | several | - | - | -
r_1562_20_fwd_complex_formation | KLMA_50364_folding [cell envelope] => r 1562 20 fwd complex [cytoplasm] | several | - | - | -
r_1562_20_rvs_complex_formation | KLMA_50364_folding [cell envelope] => r 1562 20 rvs complex [cytoplasm] | several | - | - | -
KLMA_50368 Signal peptidase | H2O [cytoplasm] + KLMA 50368 translocate 3 [cytoplasm] => KLMA_50368 [endoplasmic reticulum] + KLMA_50368_sp [endoplasmic reticulum] | several | - | - | -
KLMA_50368_OG_EROG_Pmt2p_Pmt5p_Pmt1p_Pmt6p_Pmt4p_Pmt3p_complex ER O-glycosylation | 6 dolichyl D-mannosyl phosphate [endoplasmic reticulum] + KLMA_50368 [endoplasmic reticulum] => 6 dolichyl phosphate[endoplasmic reticulum] + KLMA_50368_OG_M1 [endoplasmic reticulum] | several | - | - | -
KLMA_50368_OG_M1_ERNG_NG_OSTC_complex ER N-glycosylation | 11 Glucose(3)Mannose(9)GlucoseNAc(2)-PP-dolichol [endoplasmic reticulum] + KLMA_50368_OG_M1 [endoplasmic reticulum] => 11 dolichyl phosphate[endoplasmic reticulum] + KLMA_50368_OG_M1_G3M9 [endoplasmic reticulum] | several | - | - | -
KLMA_50368_export sp to cytosol | KLMA_50368_sp [endoplasmic reticulum] => KLMA 50368 sp [cytoplasm] | several | - | - | -
KLMA_50368_OG_M1_M9_Survaliancecplx formation of misfoled protein_Yos9p_Hrd1p_Hrd3p | 8 Ubiquitin for Transfer [cytoplasm] + KLMA_50368_OG_M1_M9_misf_G5 [endoplasmic reticulum] => 8 Ubiquitin [cytoplasm] + KLMA 50368 OG M1 M9 misf G6 [cytoplasm] | several | - | - | -
KLMA 50368 OG M1 M9 ERAD sec Dsk2p Rad23p Png1p Uba1p complex | KLMA 50368 OG M1 M9 misf G6 [cytoplasm] => 22 N-acetyl-alpha-D-glucosamine 1-phosphate [cytoplasm] + 83 D-mannose [endoplasmic reticulum] + KLMA 50368 misfolding [cytoplasm] | several | - | - | -
KLMA 50368 OG M1 M8 GNG G4 GOG G2 mature LDSV Arf1p Sec3p Sec5p Sec6p Sec8p Sec10p Sec15p Exo70p Exo84p Sec4p Chc1p Clc1p | H2O [cytoplasm] + GTP [cytoplasm] + KLMA 50368 OG M1 M8 GNG G4 GOG G2 mature[Golgi] [Golgi] => H+ [cytoplasm] + phosphate [cytoplasm] + GDP [cytoplasm] + KLMA_50368_folding [cell envelope] | several | - | - | -
r_0900_3_fwd_complex_formation | KLMA_50368_folding [cell envelope] => r 0900 3 fwd complex [cytoplasm] | several | - | - | -
r_0900_3_rvs_complex_formation | KLMA_50368_folding [cell envelope] => r 0900 3 rvs complex [cytoplasm] | several | - | - | -
r_0901_3_fwd_complex_formation | KLMA_50368_folding [cell envelope] => r 0901 3 fwd complex [cytoplasm] | several | - | - | -
r_0901_3_rvs_complex_formation | KLMA_50368_folding [cell envelope] => r 0901 3 rvs complex [cytoplasm] | several | - | - | -
KLMA_50381 Signal peptidase | H2O [cytoplasm] + KLMA 50381 translocate 3 [cytoplasm] => KLMA_50381 [endoplasmic reticulum] + KLMA_50381_sp [endoplasmic reticulum] | several | - | - | -
KLMA_50381_ERNG_NG_OSTC_complex ER N-glycosylation | 3 Glucose(3)Mannose(9)GlucoseNAc(2)-PP-dolichol [endoplasmic reticulum] + KLMA_50381 [endoplasmic reticulum] => 3 dolichyl phosphate[endoplasmic reticulum] + KLMA_50381_G3M9 [endoplasmic reticulum] | several | - | - | -
KLMA_50381_export sp to cytosol | KLMA_50381_sp [endoplasmic reticulum] => KLMA 50381 sp [cytoplasm] | several | - | - | -
KLMA_50381_M9_Survaliancecplx formation of misfoled protein_Yos9p_Hrd1p_Hrd3p | 8 Ubiquitin for Transfer [cytoplasm] + KLMA_50381_M9_misf_G5 [endoplasmic reticulum] => 8 Ubiquitin [cytoplasm] + KLMA 50381 M9 misf G6 [cytoplasm] | several | - | - | -
KLMA 50381 M9 ERAD sec Dsk2p Rad23p Png1p Uba1p complex | KLMA 50381 M9 misf G6 [cytoplasm] => 6 N-acetyl-alpha-D-glucosamine 1-phosphate [cytoplasm] + 21 D-mannose [endoplasmic reticulum] + KLMA 50381 misfolding [cytoplasm] | several | - | - | -
KLMA_50390 Signal peptidase | H2O [cytoplasm] + KLMA 50390 translocate 3 [cytoplasm] => KLMA_50390 [endoplasmic reticulum] + KLMA_50390_sp [endoplasmic reticulum] | several | - | - | -
KLMA_50390_OG_EROG_Pmt2p_Pmt5p_Pmt1p_Pmt6p_Pmt4p_Pmt3p_complex ER O-glycosylation | dolichyl D-mannosyl phosphate [endoplasmic reticulum] + KLMA_50390 [endoplasmic reticulum] => dolichyl phosphate[endoplasmic reticulum] + KLMA_50390_OG_M1 [endoplasmic reticulum] | several | - | - | -
KLMA_50390_export sp to cytosol | KLMA_50390_sp [endoplasmic reticulum] => KLMA 50390 sp [cytoplasm] | several | - | - | -
KLMA 50390 OG M1 ERADM sec Sbh1p Sss1p Ssh1p Cdc48p Ubx2p Ufd1p Npl4p complex | 8 Ubiquitin for Transfer [cytoplasm] + KLMA_50390_OG_M1_misf_G5 [endoplasmic reticulum] => 8 Ubiquitin [cytoplasm] + KLMA 50390 OG M1 misf G6 [cytoplasm] | several | - | - | -
KLMA 50390 OG M1 ERAD sec Dsk2p Rad23p Png1p Uba1p complex | KLMA 50390 OG M1 misf G6 [cytoplasm] => D-mannose [endoplasmic reticulum] + KLMA 50390 misfolding [cytoplasm] | several | - | - | -
KLMA 50390 OG M1 GOG G2 mature GLER COPI formation Arf1p Gea1p Gea2p Rer1p Erd2p Cop1p Sec26p Sec27p Sec21p Ret2p Sec28p Ret3p | 2 H2O [cytoplasm] + 2 GTP [cytoplasm] + KLMA 50390 OG M1 GOG G2 mature[Golgi] [Golgi] => 2 H+ [cytoplasm] + 2 phosphate [cytoplasm] + 2 GDP [cytoplasm] + KLMA 50390 OG M1 GOG G2 mature COPI G1 [cytoplasm] | several | - | - | -
KLMA 50390 OG M1 GOG G2 mature GLER COPI uncoating and fission Rer1p Ret2p Cop1p Sec27p Sec21p Bet1p | KLMA 50390 OG M1 GOG G2 mature COPI G1 [cytoplasm] => KLMA_50390_mature [endoplasmic reticulum] | several | - | - | -
KLMA_50390_OG_M1_GOG_G2_mature_GLER3_final demand | KLMA_50390_mature [endoplasmic reticulum] => KLMA_50390_folding [endoplasmic reticulum membrane] | several | - | - | -
r_1173_7_fwd_complex_formation | KLMA_50390_folding [endoplasmic reticulum membrane] => r 1173 7 fwd complex [cytoplasm] | several | - | - | -
r_1173_7_rvs_complex_formation | KLMA_50390_folding [endoplasmic reticulum membrane] => r 1173 7 rvs complex [cytoplasm] | several | - | - | -
KLMA_50396_Post_translation_PSTA_sec_BIP_NEFS_complex | 9 ATP [cytoplasm] + 9 H2O [cytoplasm] + KLMA 50396 translocate 3 [cytoplasm] => 9 H+ [cytoplasm] + 9 ADP [cytoplasm] + 9 phosphate [cytoplasm] + KLMA_50396 [endoplasmic reticulum] | several | - | - | -
KLMA_50396_Survaliancecplx formation of misfoled protein_Yos9p_Hrd1p_Hrd3p | 8 Ubiquitin for Transfer [cytoplasm] + KLMA_50396_misf_G5 [endoplasmic reticulum] => 8 Ubiquitin [cytoplasm] + KLMA 50396 misf G6 [cytoplasm] | several | - | - | -
KLMA 50396 mature LDSV Arf1p Sec3p Sec5p Sec6p Sec8p Sec10p Sec15p Exo70p Exo84p Sec4p Chc1p Clc1p | H2O [cytoplasm] + GTP [cytoplasm] + KLMA 50396 mature[Golgi] [Golgi] => H+ [cytoplasm] + phosphate [cytoplasm] + GDP [cytoplasm] + KLMA_50396_folding [cell envelope] | several | - | - | -
r_1405_9_fwd_complex_formation | KLMA_50396_folding [cell envelope] => r 1405 9 fwd complex [cytoplasm] | several | - | - | -
r_1405_9_rvs_complex_formation | KLMA_50396_folding [cell envelope] => r 1405 9 rvs complex [cytoplasm] | several | - | - | -
r_1418_12_fwd_complex_formation | KLMA_50396_folding [cell envelope] => r 1418 12 fwd complex [cytoplasm] | several | - | - | -
r_1418_12_rvs_complex_formation | KLMA_50396_folding [cell envelope] => r 1418 12 rvs complex [cytoplasm] | several | - | - | -
r_1423_10_fwd_complex_formation | KLMA_50396_folding [cell envelope] => r 1423 10 fwd complex [cytoplasm] | several | - | - | -
r_1423_10_rvs_complex_formation | KLMA_50396_folding [cell envelope] => r 1423 10 rvs complex [cytoplasm] | several | - | - | -
r_1428_4_fwd_complex_formation | KLMA_50396_folding [cell envelope] => r 1428 4 fwd complex [cytoplasm] | several | - | - | -
r_1428_4_rvs_complex_formation | KLMA_50396_folding [cell envelope] => r 1428 4 rvs complex [cytoplasm] | several | - | - | -
r_1432_8_fwd_complex_formation | KLMA_50396_folding [cell envelope] => r 1432 8 fwd complex [cytoplasm] | several | - | - | -
r_1432_8_rvs_complex_formation | KLMA_50396_folding [cell envelope] => r 1432 8 rvs complex [cytoplasm] | several | - | - | -
r_1438_4_fwd_complex_formation | KLMA_50396_folding [cell envelope] => r 1438 4 fwd complex [cytoplasm] | several | - | - | -
r_1438_4_rvs_complex_formation | KLMA_50396_folding [cell envelope] => r 1438 4 rvs complex [cytoplasm] | several | - | - | -
r_1449_9_fwd_complex_formation | KLMA_50396_folding [cell envelope] => r 1449 9 fwd complex [cytoplasm] | several | - | - | -
r_1449_9_rvs_complex_formation | KLMA_50396_folding [cell envelope] => r 1449 9 rvs complex [cytoplasm] | several | - | - | -
r_1480_9_fwd_complex_formation | KLMA_50396_folding [cell envelope] => r 1480 9 fwd complex [cytoplasm] | several | - | - | -
r_1480_9_rvs_complex_formation | KLMA_50396_folding [cell envelope] => r 1480 9 rvs complex [cytoplasm] | several | - | - | -
r_1507_4_fwd_complex_formation | KLMA_50396_folding [cell envelope] => r 1507 4 fwd complex [cytoplasm] | several | - | - | -
r_1507_4_rvs_complex_formation | KLMA_50396_folding [cell envelope] => r 1507 4 rvs complex [cytoplasm] | several | - | - | -
r_1508_4_fwd_complex_formation | KLMA_50396_folding [cell envelope] => r 1508 4 fwd complex [cytoplasm] | several | - | - | -
r_1508_4_rvs_complex_formation | KLMA_50396_folding [cell envelope] => r 1508 4 rvs complex [cytoplasm] | several | - | - | -
KLMA_50412 Signal peptidase | H2O [cytoplasm] + KLMA 50412 translocate 3 [cytoplasm] => KLMA_50412 [endoplasmic reticulum] + KLMA_50412_sp [endoplasmic reticulum] | several | - | - | -
KLMA_50412_ERNG_NG_OSTC_complex ER N-glycosylation | 2 Glucose(3)Mannose(9)GlucoseNAc(2)-PP-dolichol [endoplasmic reticulum] + KLMA_50412 [endoplasmic reticulum] => 2 dolichyl phosphate[endoplasmic reticulum] + KLMA_50412_G3M9 [endoplasmic reticulum] | several | - | - | -
KLMA_50412_export sp to cytosol | KLMA_50412_sp [endoplasmic reticulum] => KLMA 50412 sp [cytoplasm] | several | - | - | -
KLMA_50412_M9_Survaliancecplx formation of misfoled protein_Yos9p_Hrd1p_Hrd3p | 8 Ubiquitin for Transfer [cytoplasm] + KLMA_50412_M9_misf_G5 [endoplasmic reticulum] => 8 Ubiquitin [cytoplasm] + KLMA 50412 M9 misf G6 [cytoplasm] | several | - | - | -
KLMA 50412 M9 ERAD sec Dsk2p Rad23p Png1p Uba1p complex | KLMA 50412 M9 misf G6 [cytoplasm] => 4 N-acetyl-alpha-D-glucosamine 1-phosphate [cytoplasm] + 14 D-mannose [endoplasmic reticulum] + KLMA 50412 misfolding [cytoplasm] | several | - | - | -
KLMA 50412 M8 GNG G4 mature transportFromGolgiToOthercompartment | KLMA 50412 M8 GNG G4 mature[Golgi] [Golgi] => KLMA 50412 folding [cytoplasm] | several | - | - | -
KLMA_50433_Post_translation_PSTA_sec_BIP_NEFS_complex | 8 ATP [cytoplasm] + 8 H2O [cytoplasm] + KLMA 50433 translocate 3 [cytoplasm] => 8 H+ [cytoplasm] + 8 ADP [cytoplasm] + 8 phosphate [cytoplasm] + KLMA_50433 [endoplasmic reticulum] | several | - | - | -
KLMA_50433_Survaliancecplx formation of misfoled protein_Yos9p_Hrd1p_Hrd3p | 8 Ubiquitin for Transfer [cytoplasm] + KLMA_50433_misf_G5 [endoplasmic reticulum] => 8 Ubiquitin [cytoplasm] + KLMA 50433 misf G6 [cytoplasm] | several | - | - | -
KLMA 50433 mature LDSV Arf1p Sec3p Sec5p Sec6p Sec8p Sec10p Sec15p Exo70p Exo84p Sec4p Chc1p Clc1p | H2O [cytoplasm] + GTP [cytoplasm] + KLMA 50433 mature[Golgi] [Golgi] => H+ [cytoplasm] + phosphate [cytoplasm] + GDP [cytoplasm] + KLMA_50433_folding [cell envelope] | several | - | - | -
r_1405_8_fwd_complex_formation | KLMA_50433_folding [cell envelope] => r 1405 8 fwd complex [cytoplasm] | several | - | - | -
r_1405_8_rvs_complex_formation | KLMA_50433_folding [cell envelope] => r 1405 8 rvs complex [cytoplasm] | several | - | - | -
r_1407_9_fwd_complex_formation | KLMA_50433_folding [cell envelope] => r 1407 9 fwd complex [cytoplasm] | several | - | - | -
r_1407_9_rvs_complex_formation | KLMA_50433_folding [cell envelope] => r 1407 9 rvs complex [cytoplasm] | several | - | - | -
r_1408_7_fwd_complex_formation | KLMA_50433_folding [cell envelope] => r 1408 7 fwd complex [cytoplasm] | several | - | - | -
r_1408_7_rvs_complex_formation | KLMA_50433_folding [cell envelope] => r 1408 7 rvs complex [cytoplasm] | several | - | - | -
r_1409_9_fwd_complex_formation | KLMA_50433_folding [cell envelope] => r 1409 9 fwd complex [cytoplasm] | several | - | - | -
r_1409_9_rvs_complex_formation | KLMA_50433_folding [cell envelope] => r 1409 9 rvs complex [cytoplasm] | several | - | - | -
r_1410_5_fwd_complex_formation | KLMA_50433_folding [cell envelope] => r 1410 5 fwd complex [cytoplasm] | several | - | - | -
r_1410_5_rvs_complex_formation | KLMA_50433_folding [cell envelope] => r 1410 5 rvs complex [cytoplasm] | several | - | - | -
r_1411_5_fwd_complex_formation | KLMA_50433_folding [cell envelope] => r 1411 5 fwd complex [cytoplasm] | several | - | - | -
r_1411_5_rvs_complex_formation | KLMA_50433_folding [cell envelope] => r 1411 5 rvs complex [cytoplasm] | several | - | - | -
r_1412_7_fwd_complex_formation | KLMA_50433_folding [cell envelope] => r 1412 7 fwd complex [cytoplasm] | several | - | - | -
r_1412_7_rvs_complex_formation | KLMA_50433_folding [cell envelope] => r 1412 7 rvs complex [cytoplasm] | several | - | - | -
r_1413_7_fwd_complex_formation | KLMA_50433_folding [cell envelope] => r 1413 7 fwd complex [cytoplasm] | several | - | - | -
r_1413_7_rvs_complex_formation | KLMA_50433_folding [cell envelope] => r 1413 7 rvs complex [cytoplasm] | several | - | - | -
r_1416_7_fwd_complex_formation | KLMA_50433_folding [cell envelope] => r 1416 7 fwd complex [cytoplasm] | several | - | - | -
r_1416_7_rvs_complex_formation | KLMA_50433_folding [cell envelope] => r 1416 7 rvs complex [cytoplasm] | several | - | - | -
r_1417_4_fwd_complex_formation | KLMA_50433_folding [cell envelope] => r 1417 4 fwd complex [cytoplasm] | several | - | - | -
r_1417_4_rvs_complex_formation | KLMA_50433_folding [cell envelope] => r 1417 4 rvs complex [cytoplasm] | several | - | - | -
r_1418_11_fwd_complex_formation | KLMA_50433_folding [cell envelope] => r 1418 11 fwd complex [cytoplasm] | several | - | - | -
r_1418_11_rvs_complex_formation | KLMA_50433_folding [cell envelope] => r 1418 11 rvs complex [cytoplasm] | several | - | - | -
r_1419_9_fwd_complex_formation | KLMA_50433_folding [cell envelope] => r 1419 9 fwd complex [cytoplasm] | several | - | - | -
r_1419_9_rvs_complex_formation | KLMA_50433_folding [cell envelope] => r 1419 9 rvs complex [cytoplasm] | several | - | - | -
r_1423_9_fwd_complex_formation | KLMA_50433_folding [cell envelope] => r 1423 9 fwd complex [cytoplasm] | several | - | - | -
r_1423_9_rvs_complex_formation | KLMA_50433_folding [cell envelope] => r 1423 9 rvs complex [cytoplasm] | several | - | - | -
r_1424_11_fwd_complex_formation | KLMA_50433_folding [cell envelope] => r 1424 11 fwd complex [cytoplasm] | several | - | - | -
r_1424_11_rvs_complex_formation | KLMA_50433_folding [cell envelope] => r 1424 11 rvs complex [cytoplasm] | several | - | - | -
r_1425_18_fwd_complex_formation | KLMA_50433_folding [cell envelope] => r 1425 18 fwd complex [cytoplasm] | several | - | - | -
r_1425_18_rvs_complex_formation | KLMA_50433_folding [cell envelope] => r 1425 18 rvs complex [cytoplasm] | several | - | - | -
r_1429_7_fwd_complex_formation | KLMA_50433_folding [cell envelope] => r 1429 7 fwd complex [cytoplasm] | several | - | - | -
r_1429_7_rvs_complex_formation | KLMA_50433_folding [cell envelope] => r 1429 7 rvs complex [cytoplasm] | several | - | - | -
r_1430_9_fwd_complex_formation | KLMA_50433_folding [cell envelope] => r 1430 9 fwd complex [cytoplasm] | several | - | - | -
r_1430_9_rvs_complex_formation | KLMA_50433_folding [cell envelope] => r 1430 9 rvs complex [cytoplasm] | several | - | - | -
r_1431_9_fwd_complex_formation | KLMA_50433_folding [cell envelope] => r 1431 9 fwd complex [cytoplasm] | several | - | - | -
r_1431_9_rvs_complex_formation | KLMA_50433_folding [cell envelope] => r 1431 9 rvs complex [cytoplasm] | several | - | - | -
r_1432_7_fwd_complex_formation | KLMA_50433_folding [cell envelope] => r 1432 7 fwd complex [cytoplasm] | several | - | - | -
r_1432_7_rvs_complex_formation | KLMA_50433_folding [cell envelope] => r 1432 7 rvs complex [cytoplasm] | several | - | - | -
r_1433_8_fwd_complex_formation | KLMA_50433_folding [cell envelope] => r 1433 8 fwd complex [cytoplasm] | several | - | - | -
r_1433_8_rvs_complex_formation | KLMA_50433_folding [cell envelope] => r 1433 8 rvs complex [cytoplasm] | several | - | - | -
r_1437_8_fwd_complex_formation | KLMA_50433_folding [cell envelope] => r 1437 8 fwd complex [cytoplasm] | several | - | - | -
r_1437_8_rvs_complex_formation | KLMA_50433_folding [cell envelope] => r 1437 8 rvs complex [cytoplasm] | several | - | - | -
r_1442_9_fwd_complex_formation | KLMA_50433_folding [cell envelope] => r 1442 9 fwd complex [cytoplasm] | several | - | - | -
r_1442_9_rvs_complex_formation | KLMA_50433_folding [cell envelope] => r 1442 9 rvs complex [cytoplasm] | several | - | - | -
r_1444_7_fwd_complex_formation | KLMA_50433_folding [cell envelope] => r 1444 7 fwd complex [cytoplasm] | several | - | - | -
r_1444_7_rvs_complex_formation | KLMA_50433_folding [cell envelope] => r 1444 7 rvs complex [cytoplasm] | several | - | - | -
r_1445_7_fwd_complex_formation | KLMA_50433_folding [cell envelope] => r 1445 7 fwd complex [cytoplasm] | several | - | - | -
r_1445_7_rvs_complex_formation | KLMA_50433_folding [cell envelope] => r 1445 7 rvs complex [cytoplasm] | several | - | - | -
r_1448_7_fwd_complex_formation | KLMA_50433_folding [cell envelope] => r 1448 7 fwd complex [cytoplasm] | several | - | - | -
r_1448_7_rvs_complex_formation | KLMA_50433_folding [cell envelope] => r 1448 7 rvs complex [cytoplasm] | several | - | - | -
KLMA_50434 Signal peptidase | H2O [cytoplasm] + KLMA 50434 translocate 3 [cytoplasm] => KLMA_50434 [endoplasmic reticulum] + KLMA_50434_sp [endoplasmic reticulum] | several | - | - | -
KLMA_50434_export sp to cytosol | KLMA_50434_sp [endoplasmic reticulum] => KLMA 50434 sp [cytoplasm] | several | - | - | -
KLMA_50434_Survaliancecplx formation of misfoled protein_Yos9p_Hrd1p_Hrd3p | 8 Ubiquitin for Transfer [cytoplasm] + KLMA_50434_misf_G5 [endoplasmic reticulum] => 8 Ubiquitin [cytoplasm] + KLMA 50434 misf G6 [cytoplasm] | several | - | - | -
KLMA 50434 mature LDSV Arf1p Sec3p Sec5p Sec6p Sec8p Sec10p Sec15p Exo70p Exo84p Sec4p Chc1p Clc1p | H2O [cytoplasm] + GTP [cytoplasm] + KLMA 50434 mature[Golgi] [Golgi] => H+ [cytoplasm] + phosphate [cytoplasm] + GDP [cytoplasm] + KLMA_50434_folding [cell envelope] | several | - | - | -
r_0146_complex_formation | KLMA_50434_folding [cell envelope] => r 0146 complex [cytoplasm] | several | - | - | -
KLMA_50447 Signal peptidase | H2O [cytoplasm] + KLMA 50447 translocate 3 [cytoplasm] => KLMA_50447 [endoplasmic reticulum] + KLMA_50447_sp [endoplasmic reticulum] | several | - | - | -
KLMA_50447_export sp to cytosol | KLMA_50447_sp [endoplasmic reticulum] => KLMA 50447 sp [cytoplasm] | several | - | - | -
KLMA_50447_ERADM_sec_Sbh1p_Sss1p_Ssh1p_Cdc48p_Ubx2p_Ufd1p_Npl4p_complex | 8 Ubiquitin for Transfer [cytoplasm] + KLMA_50447_misf_G5 [endoplasmic reticulum] => 8 Ubiquitin [cytoplasm] + KLMA 50447 misf G6 [cytoplasm] | several | - | - | -
KLMA 50447 mature GLER COPI formation Arf1p Gea1p Gea2p Rer1p Erd2p Cop1p Sec26p Sec27p Sec21p Ret2p Sec28p Ret3p | 2 H2O [cytoplasm] + 2 GTP [cytoplasm] + KLMA 50447 mature[Golgi] [Golgi] => 2 H+ [cytoplasm] + 2 phosphate [cytoplasm] + 2 GDP [cytoplasm] + KLMA 50447 mature COPI G1 [cytoplasm] | several | - | - | -
KLMA 50447 mature GLER COPI uncoating and fission Rer1p Ret2p Cop1p Sec27p Sec21p Bet1p | KLMA 50447 mature COPI G1 [cytoplasm] => KLMA_50447_mature [endoplasmic reticulum] | several | - | - | -
KLMA_50447_mature_GLER3_final demand | KLMA_50447_mature [endoplasmic reticulum] => KLMA_50447_folding [endoplasmic reticulum membrane] | several | - | - | -
r_1625_2_fwd_complex_formation | KLMA_50447_folding [endoplasmic reticulum membrane] => r 1625 2 fwd complex [cytoplasm] | several | - | - | -
r_1625_2_rvs_complex_formation | KLMA_50447_folding [endoplasmic reticulum membrane] => r 1625 2 rvs complex [cytoplasm] | several | - | - | -
Importing KLMA_50469 into m | KLMA 50469 peptide [cytoplasm] => KLMA 50469 peptide [mitochondrion] | several | - | - | -
export KLMA_50469 subunit from m | KLMA 50469 subunit [mitochondrion] => KLMA 50469 subunit [cytoplasm] | several | - | - | -
KLMA_50482 Signal peptidase | H2O [cytoplasm] + KLMA 50482 translocate 3 [cytoplasm] => KLMA_50482 [endoplasmic reticulum] + KLMA_50482_sp [endoplasmic reticulum] | several | - | - | -
KLMA_50482_export sp to cytosol | KLMA_50482_sp [endoplasmic reticulum] => KLMA 50482 sp [cytoplasm] | several | - | - | -
KLMA_50482_Survaliancecplx formation of misfoled protein_Yos9p_Hrd1p_Hrd3p | 8 Ubiquitin for Transfer [cytoplasm] + KLMA_50482_misf_G5 [endoplasmic reticulum] => 8 Ubiquitin [cytoplasm] + KLMA 50482 misf G6 [cytoplasm] | several | - | - | -
KLMA 50482 mature LDSV Arf1p Sec3p Sec5p Sec6p Sec8p Sec10p Sec15p Exo70p Exo84p Sec4p Chc1p Clc1p | H2O [cytoplasm] + GTP [cytoplasm] + KLMA 50482 mature[Golgi] [Golgi] => H+ [cytoplasm] + phosphate [cytoplasm] + GDP [cytoplasm] + KLMA_50482_folding [cell envelope] | several | - | - | -
r_1591_1_fwd_complex_formation | KLMA_50482_folding [cell envelope] => r 1591 1 fwd complex [cytoplasm] | several | - | - | -
r_1591_1_rvs_complex_formation | KLMA_50482_folding [cell envelope] => r 1591 1 rvs complex [cytoplasm] | several | - | - | -
r_1594_fwd_complex_formation | KLMA_50482_folding [cell envelope] => r 1594 fwd complex [cytoplasm] | several | - | - | -
r_1594_rvs_complex_formation | KLMA_50482_folding [cell envelope] => r 1594 rvs complex [cytoplasm] | several | - | - | -
r_1674_fwd_complex_formation | KLMA_50482_folding [cell envelope] => r 1674 fwd complex [cytoplasm] | several | - | - | -
r_1674_rvs_complex_formation | KLMA_50482_folding [cell envelope] => r 1674 rvs complex [cytoplasm] | several | - | - | -
r_1683_fwd_complex_formation | KLMA_50482_folding [cell envelope] => r 1683 fwd complex [cytoplasm] | several | - | - | -
r_1683_rvs_complex_formation | KLMA_50482_folding [cell envelope] => r 1683 rvs complex [cytoplasm] | several | - | - | -
r_1686_fwd_complex_formation | KLMA_50482_folding [cell envelope] => r 1686 fwd complex [cytoplasm] | several | - | - | -
r_1686_rvs_complex_formation | KLMA_50482_folding [cell envelope] => r 1686 rvs complex [cytoplasm] | several | - | - | -
r_1691_fwd_complex_formation | KLMA_50482_folding [cell envelope] => r 1691 fwd complex [cytoplasm] | several | - | - | -
r_1691_rvs_complex_formation | KLMA_50482_folding [cell envelope] => r 1691 rvs complex [cytoplasm] | several | - | - | -
r_1693_fwd_complex_formation | KLMA_50482_folding [cell envelope] => r 1693 fwd complex [cytoplasm] | several | - | - | -
r_1693_rvs_complex_formation | KLMA_50482_folding [cell envelope] => r 1693 rvs complex [cytoplasm] | several | - | - | -
r_1707_fwd_complex_formation | KLMA_50482_folding [cell envelope] => r 1707 fwd complex [cytoplasm] | several | - | - | -
r_1707_rvs_complex_formation | KLMA_50482_folding [cell envelope] => r 1707 rvs complex [cytoplasm] | several | - | - | -
r_1714_fwd_complex_formation | KLMA_50482_folding [cell envelope] => r 1714 fwd complex [cytoplasm] | several | - | - | -
r_1714_rvs_complex_formation | KLMA_50482_folding [cell envelope] => r 1714 rvs complex [cytoplasm] | several | - | - | -
r_1717_fwd_complex_formation | KLMA_50482_folding [cell envelope] => r 1717 fwd complex [cytoplasm] | several | - | - | -
r_1717_rvs_complex_formation | KLMA_50482_folding [cell envelope] => r 1717 rvs complex [cytoplasm] | several | - | - | -
Importing KLMA_50493 into m | KLMA 50493 peptide [cytoplasm] => KLMA 50493 peptide [mitochondrion] | several | - | - | -
export KLMA_50493 subunit from m | KLMA 50493 subunit [mitochondrion] => KLMA 50493 subunit [cytoplasm] | several | - | - | -
KLMA_50506 Signal peptidase | H2O [cytoplasm] + KLMA 50506 translocate 3 [cytoplasm] => KLMA_50506 [endoplasmic reticulum] + KLMA_50506_sp [endoplasmic reticulum] | several | - | - | -
KLMA_50506_OG_EROG_Pmt2p_Pmt5p_Pmt1p_Pmt6p_Pmt4p_Pmt3p_complex ER O-glycosylation | dolichyl D-mannosyl phosphate [endoplasmic reticulum] + KLMA_50506 [endoplasmic reticulum] => dolichyl phosphate[endoplasmic reticulum] + KLMA_50506_OG_M1 [endoplasmic reticulum] | several | - | - | -
KLMA_50506_OG_M1_ERNG_NG_OSTC_complex ER N-glycosylation | 5 Glucose(3)Mannose(9)GlucoseNAc(2)-PP-dolichol [endoplasmic reticulum] + KLMA_50506_OG_M1 [endoplasmic reticulum] => 5 dolichyl phosphate[endoplasmic reticulum] + KLMA_50506_OG_M1_G3M9 [endoplasmic reticulum] | several | - | - | -
KLMA_50506_export sp to cytosol | KLMA_50506_sp [endoplasmic reticulum] => KLMA 50506 sp [cytoplasm] | several | - | - | -
KLMA_50506_OG_M1_M9_Survaliancecplx formation of misfoled protein_Yos9p_Hrd1p_Hrd3p | 8 Ubiquitin for Transfer [cytoplasm] + KLMA_50506_OG_M1_M9_misf_G5 [endoplasmic reticulum] => 8 Ubiquitin [cytoplasm] + KLMA 50506 OG M1 M9 misf G6 [cytoplasm] | several | - | - | -
KLMA 50506 OG M1 M9 ERAD sec Dsk2p Rad23p Png1p Uba1p complex | KLMA 50506 OG M1 M9 misf G6 [cytoplasm] => 10 N-acetyl-alpha-D-glucosamine 1-phosphate [cytoplasm] + 36 D-mannose [endoplasmic reticulum] + KLMA 50506 misfolding [cytoplasm] | several | - | - | -
KLMA 50506 OG M1 M8 GNG G4 GOG G2 mature LDSV Arf1p Sec3p Sec5p Sec6p Sec8p Sec10p Sec15p Exo70p Exo84p Sec4p Chc1p Clc1p | H2O [cytoplasm] + GTP [cytoplasm] + KLMA 50506 OG M1 M8 GNG G4 GOG G2 mature[Golgi] [Golgi] => H+ [cytoplasm] + phosphate [cytoplasm] + GDP [cytoplasm] + KLMA_50506_folding [cell envelope] | several | - | - | -
r_1498_fwd_complex_formation | KLMA_50506_folding [cell envelope] => r 1498 fwd complex [cytoplasm] | several | - | - | -
r_1498_rvs_complex_formation | KLMA_50506_folding [cell envelope] => r 1498 rvs complex [cytoplasm] | several | - | - | -
KLMA_50507_Post_translation_PSTA_sec_BIP_NEFS_complex | 21 ATP [cytoplasm] + 21 H2O [cytoplasm] + KLMA 50507 translocate 3 [cytoplasm] => 21 H+ [cytoplasm] + 21 ADP [cytoplasm] + 21 phosphate [cytoplasm] + KLMA_50507 [endoplasmic reticulum] | several | - | - | -
KLMA_50507_Survaliancecplx formation of misfoled protein_Yos9p_Hrd1p_Hrd3p | 8 Ubiquitin for Transfer [cytoplasm] + KLMA_50507_misf_G5 [endoplasmic reticulum] => 8 Ubiquitin [cytoplasm] + KLMA 50507 misf G6 [cytoplasm] | several | - | - | -
KLMA 50507 mature LDSV Arf1p Sec3p Sec5p Sec6p Sec8p Sec10p Sec15p Exo70p Exo84p Sec4p Chc1p Clc1p | H2O [cytoplasm] + GTP [cytoplasm] + KLMA 50507 mature[Golgi] [Golgi] => H+ [cytoplasm] + phosphate [cytoplasm] + GDP [cytoplasm] + KLMA_50507_folding [cell envelope] | several | - | - | -
r_1318_24_complex_formation | KLMA_50507_folding [cell envelope] => r 1318 24 complex [cytoplasm] | several | - | - | -
r_1319_24_fwd_complex_formation | KLMA_50507_folding [cell envelope] => r 1319 24 fwd complex [cytoplasm] | several | - | - | -

Subsystem: Transport